MetaCyc:glycolysis IV in an organism or community that the file does not name
Subsystem of Model Exported from COBRA Toolbox (emilpaulitz/PCM), a genome-scale metabolic model of an organism or community that the file does not name. It holds 7 reactions and 32 genes.

reaction | equation | compartment | EC | gene rule | PMID
2-phospho-D-glycerate hydro-lyase (phosphoenolpyruvate-forming) | 2-Phosphoglycerate <-> H2O, water + Phosphoenolpyruvate | chloroplast | 4.2.1.11 | LOC110941945 or lcl_NC_035437.2_prot_XP_022039337.1_3569 | -
Pyr kinase | Adenosine 5-diphosphate + Phosphoenolpyruvate + H+, proton -> Adenosine 5-triphosphate + Pyruvate | chloroplast | 2.7.1.40 | (At1g32440 and (lcl_NC_035444.2_prot_XP_022016854.1_3075 or lcl_NC_035447.2_prot_XP_022010861.1_566)) or ((lcl_NC_035444.2_prot_XP_022016854.1_3075 or lcl_NC_035447.2_prot_XP_022010861.1_566) and At5g52920) | -
ATP:D-fructose-6-phosphate 1-phosphotransferase | Adenosine 5-triphosphate + H+, proton + D-Fructose 6-phosphate -> Adenosine 5-diphosphate + Fructose 1,6-bisphosphate | chloroplast | 2.7.1.11 | LOC110872796 or LOC110915118 or lcl_NC_035440.2_prot_XP_021977362.1_1738 or lcl_NC_035444.2_prot_XP_022015447.1_3247 | -
ATP:3-phospho-D-glycerate 1-phosphotransferase | Adenosine 5-triphosphate + 3-Phosphoglycerate <-> Adenosine 5-diphosphate + 3-Phospho-D-glyceroyl phosphate | chloroplast | 2.7.2.3 | LOC110899036 or lcl_NC_035437.2_prot_XP_022039613.1_3803 or lcl_NC_035443.2_prot_XP_021993422.1_1497 or lcl_NC_035445.2_prot_XP_022001591.1_2734 | -
D-glyceraldehyde-3-phosphate:NAD+ oxidoreductase (phosphorylating) | NAD+ + Orthophosphate + Glyceraldehyde 3-phosphate <-> NADH + H+, proton + 3-Phospho-D-glyceroyl phosphate | chloroplast | 1.2.1.12, 1.2.1.59 | LOC110890166 or LOC110890167 or lcl_NC_035443.2_prot_XP_021993427.1_1504 or lcl_NC_035443.2_prot_XP_021993428.1_1502 | -
D-fructose-1,6-bisphosphate D-glyceraldehyde-3-phosphate-lyase (glycerone-phosphate-forming) | Fructose 1,6-bisphosphate <-> 4 H+, proton + Dihydroxyacetone phosphate + Glyceraldehyde 3-phosphate | chloroplast | 4.1.2.13 | LOC110899468 or LOC110909022 or LOC110915139 or LOC110915413 or LOC110925553 or lcl_NC_035439.2_prot_XP_022002053.1_1527 or lcl_NC_035439.2_prot_XP_035831602.1_1528 or lcl_NC_035446.2_prot_XP_022009721.1_1928 or lcl_NC_035448.2_prot_XP_022015474.1_4802 or lcl_NC_035448.2_prot_XP_022015802.1_4944 or lcl_NC_035449.2_prot_XP_022025174.1_4341 | -
D-glyceraldehyde-3-phosphate aldose-ketose-isomerase | Glyceraldehyde 3-phosphate <-> Dihydroxyacetone phosphate | chloroplast | 5.3.1.1 | LOC110897469 or LOC110923331 or lcl_NC_035449.2_prot_XP_022023148.1_2431 | -